Citric Acid Cycle in Synechococcus elongatus PCC 7942 = FACHB-805
Subsystem of iMS837_LA_annotated (SBGlab/GEM-Synechococcus-elongatus-PCC-7942-iMS837), a genome-scale metabolic model of Synechococcus elongatus PCC 7942 = FACHB-805. It holds 5 reactions and 4 genes.
The model file names no subsystems; reactions are grouped by the subsystem or pathway that their identifiers have in BiGG, VMH, KEGG or MetaCyc, so a group may be only a fragment of its pathway.

reaction | equation | compartment | EC | gene rule | PMID
FUM: Fumarase | Fumarate + H2O <=> (S)-Malate | cytosol | 4.2.1.2 | Synpcc7942_1007 | -
MDH: Malate dehydrogenase | (S)-Malate + NADP+ <=> H+ + NADPH + Oxaloacetate | cytosol | 1.1.1.299, 1.1.1.37 | - | -
CS: Citrate synthase | Acetyl-CoA + H2O + Oxaloacetate => Citrate + CoA + H+ | cytosol | 2.3.3.1, 2.3.3.16, 2.3.3.3 | Synpcc7942_0612 | -
ACONT: Aconitase | Citrate <=> Isocitrate | cytosol | 4.2.1.3 | Synpcc7942_0903 | -
ICDHyr: Isocitrate dehydrogenase (NADP) | Isocitrate + NADP+ => 2-Oxoglutarate + CO2 + NADPH | cytosol | 1.1.1.42 | Synpcc7942_1719 | -

Genes: Synpcc7942_1007, Synpcc7942_0903, Synpcc7942_0612, Synpcc7942_1719